One subsystem of Lactobacillus murinus strain UBA3411 (Tjmoutinho/Lactobacillus), a genome-scale metabolic model of Ligilactobacillus murinus: 4 reactions and 5 genes.
The model file names no subsystems; reactions are grouped by the subsystem or pathway that their identifiers have in BiGG, VMH, KEGG or MetaCyc, so a group may be only a fragment of its pathway.

reaction | equation | compartment | EC | gene rule | PMID
L-cysteinylglycine dipeptidase | H2O + Cys-Gly <-> Glycine + L-Cysteine | cytosol | 3.4.11.1, 3.4.11.2, 3.4.11.23 | 1622_._17_._peg_._1839 or 1622_._17_._peg_._1734 | -
L-Glutamate:L-cysteine gamma-ligase (ADP-forming) | ATP + L-Glutamate + L-Cysteine -> ADP + Phosphate + H+ + gamma-Glutamylcysteine | cytosol | 6.3.2.2 | 1622_._17_._peg_._1564 or 1622_._17_._peg_._183 | -
glutathione gamma-glutamylaminopeptidase | L-Glutamate + Cys-Gly -> H2O + GSH | cytosol | 2.3.2.2, 3.4.19.13 | - | -
Thiosulfate:thiol sulfurtransferase | 2 GSH + H2S2O3 <-> H+ + Sulfite + Oxidized glutathione + H2S | cytosol | 2.8.1.3 | 1622_._17_._peg_._1235 | -

Genes: 1622_._17_._peg_._1564, 1622_._17_._peg_._183, 1622_._17_._peg_._1839, 1622_._17_._peg_._1734, 1622_._17_._peg_._1235

Subsystem: Glutathione metabolism